Folate biosynthesis - Legionella pneumophila subsp. pneumophila LPE509
KEGG pathway lpu00790
Organism: Legionella pneumophila subsp. pneumophila LPE509 (Prokaryotes > Bacteria > other Gammaproteobacteria > Legionella)
The steps and any description are KEGG's general ones. This genome's genes are matched to them by orthology.
Class: Metabolism > Metabolism of cofactors and vitamins

PreQ1 biosynthesis, GTP => 7-Aminomethyl-7-deazaguanine (module M00988, complete in this genome)
1. GTP => Formamidopyrimidine nucleoside triphosphate. GTP + H2O <=> Formamidopyrimidine nucleoside triphosphate (R00428, EC 3.5.4.16). Catalysed by GTP cyclohydrolase IA: LPE509_00263.
2. Formamidopyrimidine nucleoside triphosphate => 2,5-Diaminopyrimidine nucleoside triphosphate. Formamidopyrimidine nucleoside triphosphate + H2O <=> 2,5-Diaminopyrimidine nucleoside triphosphate + Formate (R05046, EC 3.5.4.16). Catalysed by GTP cyclohydrolase IA: LPE509_00263.
3. 2,5-Diaminopyrimidine nucleoside triphosphate <=> 2,5-Diamino-6-(5'-triphosphoryl-3',4'-trihydroxy-2'-oxopentyl)-amino-4-oxopyrimidine (R05048, EC 3.5.4.16). Catalysed by GTP cyclohydrolase IA: LPE509_00263.
4. 2,5-Diamino-6-(5'-triphosphoryl-3',4'-trihydroxy-2'-oxopentyl)-amino-4-oxopyrimidine => 7,8-Dihydroneopterin 3'-triphosphate. 7,8-Dihydroneopterin 3'-triphosphate + H2O <=> 2,5-Diamino-6-(5'-triphosphoryl-3',4'-trihydroxy-2'-oxopentyl)-amino-4-oxopyrimidine (R04639, EC 3.5.4.16). Catalysed by GTP cyclohydrolase IA: LPE509_00263.
5. 7,8-Dihydroneopterin 3'-triphosphate => 6-Carboxy-5,6,7,8-tetrahydropterin. 7,8-Dihydroneopterin 3'-triphosphate + H2O <=> 6-Carboxy-5,6,7,8-tetrahydropterin + Acetaldehyde + Triphosphate (R09959, EC 4.1.2.50). Catalysed by 6-pyruvoyltetrahydropterin/6-carboxytetrahydropterin synthase: LPE509_00161.
6. 6-Carboxy-5,6,7,8-tetrahydropterin => 7-Carboxy-7-carbaguanine. 6-Carboxy-5,6,7,8-tetrahydropterin <=> 7-Carboxy-7-carbaguanine + Ammonia (R10002, EC 4.3.99.3). Catalysed by 7-carboxy-7-deazaguanine synthase: LPE509_01137.
7. 7-Carboxy-7-carbaguanine => 7-Cyano-7-carbaguanine. 2 ATP + Ammonia + 7-Carboxy-7-carbaguanine <=> 2 AMP + 2 Diphosphate + 7-Cyano-7-carbaguanine (R09978, EC 6.3.4.20). Catalysed by 7-cyano-7-deazaguanine synthase: LPE509_00139.
8. 7-Cyano-7-carbaguanine => 7-Aminomethyl-7-carbaguanine. 7-Aminomethyl-7-carbaguanine + 2 NADP+ <=> 7-Cyano-7-carbaguanine + 2 NADPH + 2 H+ (R07605, EC 1.7.1.13). Catalysed by 7-cyano-7-deazaguanine reductase: LPE509_02600.

Tetrahydrofolate biosynthesis, GTP => THF (module M00126, partly present)
1. GTP => Formamidopyrimidine nucleoside triphosphate. Reaction R00428 (LPE509_00263), as in step 1 of module M00988.
2. Formamidopyrimidine nucleoside triphosphate => 2,5-Diaminopyrimidine nucleoside triphosphate. Reaction R05046 (LPE509_00263), as in step 2 of module M00988.
3. 2,5-Diaminopyrimidine nucleoside triphosphate => 2,5-Diamino-6-(5'-triphosphoryl-3',4'-trihydroxy-2'-oxopentyl)-amino-4-oxopyrimidine. Reaction R05048 (LPE509_00263), as in step 3 of module M00988.
4. 2,5-Diamino-6-(5'-triphosphoryl-3',4'-trihydroxy-2'-oxopentyl)-amino-4-oxopyrimidine => 7,8-Dihydroneopterin 3'-triphosphate. Reaction R04639 (LPE509_00263), as in step 4 of module M00988.
5. 7,8-Dihydroneopterin 3'-triphosphate => Dihydroneopterin phosphate. Reaction R04638. No gene is listed for this step.
6. Dihydroneopterin phosphate => 7,8-Dihydroneopterin. Reaction R04621. No gene is listed for this step.
7. 7,8-Dihydroneopterin => 6-(Hydroxymethyl)-7,8-dihydropterin. 7,8-Dihydroneopterin <=> Glycolaldehyde + 6-(Hydroxymethyl)-7,8-dihydropterin (R03504, EC 4.1.2.25). Catalysed by 7,8-dihydroneopterin aldolase/epimerase/oxygenase: LPE509_01151.
8. 6-(Hydroxymethyl)-7,8-dihydropterin => 6-Hydroxymethyl-7,8-dihydropterin diphosphate. ATP + 6-(Hydroxymethyl)-7,8-dihydropterin <=> AMP + 6-Hydroxymethyl-7,8-dihydropterin diphosphate (R03503, EC 2.7.6.3). Catalysed by 2-amino-4-hydroxy-6-hydroxymethyldihydropteridine diphosphokinase: LPE509_01663.
9. From the product of step 7: 6-(Hydroxymethyl)-7,8-dihydropterin => Dihydropteroate. 6-(Hydroxymethyl)-7,8-dihydropterin + 4-Aminobenzoate <=> Dihydropteroate + H2O (R03066, EC 2.5.1.15). Catalysed by dihydropteroate synthase: LPE509_00235.
10. From the product of step 8: 6-Hydroxymethyl-7,8-dihydropterin diphosphate => Dihydropteroate. 6-Hydroxymethyl-7,8-dihydropterin diphosphate + 4-Aminobenzoate <=> Diphosphate + Dihydropteroate (R03067, EC 2.5.1.15). Catalysed by dihydropteroate synthase: LPE509_00235.
11. Dihydropteroate => Dihydrofolate. ATP + Dihydropteroate + L-Glutamate <=> ADP + Orthophosphate + Dihydrofolate (R02237, EC 6.3.2.12, 6.3.2.17). Catalysed by dihydrofolate synthase / folylpolyglutamate synthase: LPE509_01861.
12. Dihydrofolate <=> Tetrahydrofolate. Tetrahydrofolate + NAD+ <=> Dihydrofolate + NADH + H+ (R00936, EC 1.5.1.3). Catalysed by dihydrofolate reductase: LPE509_02919. Alternatively: Tetrahydrofolate + NADP+ <=> Dihydrofolate + NADPH + H+ (R00939, EC 1.5.1.3). Catalysed by dihydrofolate reductase: LPE509_02919.

Further reactions
GTP => 2,5-Diamino-6-(5-phospho-D-ribosylamino)pyrimidin-4(3H)-one. GTP + 4 H2O <=> Formate + 2,5-Diamino-6-(5-phospho-D-ribosylamino)pyrimidin-4(3H)-one + 2 Orthophosphate (R00425, EC 3.5.4.25). Catalysed by 3,4-dihydroxy 2-butanone 4-phosphate synthase / GTP cyclohydrolase II: LPE509_01986.
7,8-Dihydroneopterin 3'-triphosphate => 6-Pyruvoyltetrahydropterin. 7,8-Dihydroneopterin 3'-triphosphate <=> 6-Pyruvoyltetrahydropterin + Triphosphate (R04286, EC 4.2.3.12). Catalysed by 6-pyruvoyltetrahydropterin/6-carboxytetrahydropterin synthase: LPE509_00161.
7,8-Dihydroneopterin => 7,8-Dihydroxanthopterin. 7,8-Dihydroneopterin + Oxygen <=> 7,8-Dihydroxanthopterin + Formate + Glycolaldehyde (R11037, EC 1.13.11.81). Catalysed by 7,8-dihydroneopterin aldolase/epimerase/oxygenase: LPE509_01151.
7,8-Dihydroneopterin <=> 7,8-Dihydromonapterin (R11073, EC 5.1.99.8). Catalysed by 7,8-dihydroneopterin aldolase/epimerase/oxygenase: LPE509_01151.
Dihydrofolate <=> Folate. Dihydrofolate + NAD+ <=> Folate + NADH + H+ (R02235, EC 1.5.1.3). Catalysed by dihydrofolate reductase: LPE509_02919.
Folate => Tetrahydrofolate. Tetrahydrofolate + 2 NAD+ <=> Folate + 2 NADH + 2 H+ (R00937, EC 1.5.1.3). Catalysed by dihydrofolate reductase: LPE509_02919.
Tetrahydrofolate <=> THF-L-glutamate. ATP + Tetrahydrofolate + L-Glutamate <=> ADP + Orthophosphate + THF-L-glutamate (R00942, EC 6.3.2.17). Catalysed by dihydrofolate synthase / folylpolyglutamate synthase: LPE509_01861.
Folate => Tetrahydrofolate. Tetrahydrofolate + 2 NADP+ <=> Folate + 2 NADPH + 2 H+ (R00940, EC 1.5.1.3). Catalysed by dihydrofolate reductase: LPE509_02919.
Dihydrofolate <=> Folate. Dihydrofolate + NADP+ <=> Folate + NADPH + H+ (R02236, EC 1.5.1.3). Catalysed by dihydrofolate reductase: LPE509_02919.
Tetrahydrobiopterin => 4a-Hydroxytetrahydrobiopterin. L-Phenylalanine + Tetrahydrobiopterin + Oxygen <=> L-Tyrosine + 4a-Hydroxytetrahydrobiopterin (R07211, EC 1.14.16.1). Catalysed by phenylalanine-4-hydroxylase: LPE509_00385.
4a-Hydroxytetrahydrobiopterin => Dihydrobiopterin. 4a-Hydroxytetrahydrobiopterin <=> Dihydrobiopterin + H2O (R04734, EC 4.2.1.96). Catalysed by 4a-hydroxytetrahydrobiopterin dehydratase: LPE509_01183.
7,8-Dihydrobiopterin => Tetrahydrobiopterin. Tetrahydrobiopterin + NADP+ <=> 7,8-Dihydrobiopterin + NADPH + H+ (R11765, EC 1.5.1.3, 1.5.1.33). Catalysed by dihydrofolate reductase: LPE509_02919; pteridine reductase: LPE509_00163.
Chorismate => 4-Amino-4-deoxychorismate. Chorismate + L-Glutamine <=> 4-Amino-4-deoxychorismate + L-Glutamate (R01716, EC 2.6.1.85). Catalysed by para-aminobenzoate synthetase component I: LPE509_01645.
4-Amino-4-deoxychorismate => 4-Aminobenzoate. 4-Amino-4-deoxychorismate <=> 4-Aminobenzoate + Pyruvate (R05553, EC 4.1.3.38). Catalysed by 4-amino-4-deoxychorismate lyase: LPE509_02629.
Biopterin => Tetrahydrobiopterin. Tetrahydrobiopterin + 2 NADP+ <=> Biopterin + 2 NADPH + 2 H+ (R01812, EC 1.5.1.33). Catalysed by pteridine reductase: LPE509_00163.
Biopterin => 7,8-Dihydrobiopterin. 7,8-Dihydrobiopterin + NADP+ <=> Biopterin + NADPH + H+ (R12644, EC 1.5.1.33). Catalysed by pteridine reductase: LPE509_00163.
THF-polyglutamate <=> THF-polyglutamate. ATP + THF-polyglutamate(n) + L-Glutamate <=> ADP + Orthophosphate + THF-polyglutamate(n+1) (R04241, EC 6.3.2.17). Catalysed by dihydrofolate synthase / folylpolyglutamate synthase: LPE509_01861.

Modules complete in this genome
PreQ1 biosynthesis, GTP => 7-Aminomethyl-7-deazaguanine (M00988)
